Exchange and demand reactions in Homo sapiens
Subsystem of SK_MEL_2_Zielinski_2017_core (PhysiCelldFBA/dfba_sbml_models), a genome-scale metabolic model of Homo sapiens. It holds 35 reactions.

Boundary reactions, extracellular space, leaves the system: L-Alanine; L-Aspartate; Citrate; CO2; L-Glutamate; Glycine; L-Lactate; Urea; L-Malate.
Boundary reactions, extracellular space, both ways: L-Arginine; L-Asparagine; Choline; Chloride; H+; H2O; potassium; Sodium; Ammonium; Ornithine; Phosphate; L-Proline.
Boundary reactions, extracellular space, enters the system: D-Glucose; L-Glutamine; L-Isoleucine; L-Leucine; L-Lysine; O2; L-Phenylalanine; L-Serine; L-Threonine; L-Tryptophan; L-Tyrosine; L-Valine.
Boundary reactions, cytosol, enters the system: Guanidinoacetate; Tyr-194 of apo-glycogenin protein (primer for glycogen synthesis).